Pathway: Viral life cycle - HIV-1 - Eubacterium siraeum 70/3
KEGG pathway esu03250
Organism: Eubacterium siraeum 70/3 (Prokaryotes > Bacteria > Clostridia > unclassified Oscillospiraceae)
Projected from a reference pathway through KEGG orthologs, so not all of it need apply to this organism.
Class: Genetic Information Processing > Information processing in viruses

Genes:
* EUS_12120: Peptidyl-prolyl cis-trans isomerase (rotamase)-cyclophilin family [K03767; EC 5.2.1.8]
